One subsystem of Ralstonia solanacearum GMI1000 SEED model (ModelSEED/ProjectNotebooks), a genome-scale metabolic model of Ralstonia pseudosolanacearum GMI1000: 7 reactions and 11 genes.

1. Phosphoenolpyruvate:D-erythrose-4-phosphate, EC 2.5.1.54
   H2O + Phosphoenolpyruvate + D-Erythrose4-phosphate => Phosphate + H+ + DAHP  (cytosol)
   Genes: (peg.2660) or (peg.743) or (peg.904)

2. 2-Dehydro-3-deoxy-D-arabino-heptonate 7-phosphate phosphate-lyase, EC 4.2.3.4
   DAHP => Phosphate + H+ + 5-Dehydroquinate  (cytosol)
   Genes: peg.2969

3. 3-Dehydroquinate hydro-lyase, EC 4.2.1.10
   5-Dehydroquinate => H2O + 3-Dehydroshikimate  (cytosol)
   Genes: (peg.2785) or (peg.4835)

4. Shikimate:NADP+ 5-oxidoreductase, EC 1.1.1.25
   NADP + Shikimate <=> NADPH + H+ + 3-Dehydroshikimate  (cytosol)
   Genes: (peg.2777) or (peg.4836)

5. ATP:shikimate 3-phosphotransferase, EC 2.7.1.71
   ATP + Shikimate <=> ADP + 3-phosphoshikimate  (cytosol)
   Genes: peg.2970

6. Phosphoenolpyruvate:3-phosphoshikimate, EC 2.5.1.19
   Phosphoenolpyruvate + 3-phosphoshikimate <=> Phosphate + H+ + 5-O--1-Carboxyvinyl-3-phosphoshikimate  (cytosol)
   Genes: peg.907

7. 5-O-(1-Carboxyvinyl)-3-phosphoshikimate phosphate-lyase, EC 4.2.3.5
   5-O--1-Carboxyvinyl-3-phosphoshikimate => Phosphate + H+ + Chorismate  (cytosol)
   Genes: peg.1566

Genes: peg.907, peg.2969, peg.2660, peg.743, peg.904, peg.2970, peg.2777, peg.4836, peg.2785, peg.4835, peg.1566

Subsystem: Common Pathway For Synthesis of Aromatic Compounds (DAHP synthase to chorismate)